1263052.0 (lanl/friendlyNets): Transport
Organism: Phocaeicola plebeius CAG:211
75 reactions and 67 genes.
The model file names no subsystems; reactions are grouped by the subsystem or pathway that their identifiers have in BiGG, VMH, KEGG or MetaCyc, so a group may be only a fragment of its pathway.

1. ADNt2r (rxn05318_c0)
   H+ [extracellular space] + Adenosine [extracellular space] ⇌ Adenosine [cytosol] + H+ [cytosol]
   Genes: CCZ88587.1

2. Transport of dicarboxylates, extracellular (rxn05561_c0), EC 2.A.56.-.-
   Fumarate [extracellular space] + H+ [extracellular space] ⇌ Fumarate [cytosol] + H+ [cytosol]
   Genes: CCZ87765.1

3. hydrogenase (ubiquinone-8: 2 protons) (periplasm) (rxn08734_c0), EC 1.18.99.1
   H2 [cytosol] + Ubiquinone-8 [cytosol] + 2 H+ [cytosol] → Ubiquinol-8 [cytosol] + 2 H+ [extracellular space]
   Genes: CCZ88611.1

4. Transport of succinate, extracellular (rxn05654_c0), EC 2.A.56.-.-
   Succinate [extracellular space] + H+ [extracellular space] ⇌ Succinate [cytosol] + H+ [cytosol]
   Genes: CCZ87765.1

5. Lead (Pb+2) ABC transporter (rxn10344_c0)
   Pb [cytosol] + H2O [cytosol] + ATP [cytosol] → Pb [extracellular space] + ADP [cytosol] + Phosphate [cytosol] + H+ [cytosol]
   Genes: CCZ88642.1

6. deoxyuridine transport in via proton symport (periplasm) (rxn08376_c0)
   Deoxyuridine [extracellular space] + H+ [extracellular space] ⇌ Deoxyuridine [cytosol] + H+ [cytosol]
   Genes: CCZ88587.1

7. phosphate ABC transporter permease protein (rxn11268_c0)
   PPi [cytosol] + H+ [cytosol] → PPi [extracellular space] + H+ [extracellular space]
   Genes: CCZ88626.1 or CCZ87929.1

8. Cadmium-translocating P-type ATPase (rxn05516_c0), EC 3.6.3.3, 3.6.3.46, 3.A.3.-.-
   Cd2+ [cytosol] + H2O [cytosol] + ATP [cytosol] → Cd2+ [extracellular space] + ADP [cytosol] + Phosphate [cytosol] + H+ [cytosol]
   Genes: CCZ88642.1

9. cadminum transport out via antiport (rxn05517_c0)
   H+ [extracellular space] + K+ [extracellular space] + Cd2+ [cytosol] ⇌ H+ [cytosol] + K+ [cytosol] + Cd2+ [extracellular space]
   Genes: CCZ88660.1

10. Cob(1)alamin transport via ABC system (periplasm) (rxn08192_c0), EC 3.6.3.33
   Cbl [extracellular space] + H2O [cytosol] + ATP [cytosol] → Cbl [cytosol] + ADP [cytosol] + Phosphate [cytosol] + H+ [cytosol]
   Genes: CCZ86225.1 or CCZ86223.1 or CCZ86227.1 or CCZ86224.1

11. INSt2r (rxn05316_c0)
   Inosine [extracellular space] + H+ [extracellular space] ⇌ H+ [cytosol] + Inosine [cytosol]
   Genes: CCZ88587.1

12. H2Ot5 (rxn05319_c0)
   H2O [cytosol] → H2O [extracellular space]
   Genes: CCZ88090.1

13. Transport of cytidine, extracellular (rxn05198_c0)
   Cytidine [extracellular space] + H+ [extracellular space] ⇌ H+ [cytosol] + Cytidine [cytosol]
   Genes: CCZ88587.1

14. Transport of thymidine, extracellular (rxn05200_c0)
   Thymidine [extracellular space] + H+ [extracellular space] ⇌ Thymidine [cytosol] + H+ [cytosol]
   Genes: CCZ88587.1

15. chromate transport out via proton antiport (rxn05526_c0), EC 2.A.51.-.-
   chromate [cytosol] + H+ [extracellular space] ⇌ chromate [extracellular space] + H+ [cytosol]
   Genes: CCZ86219.1 or CCZ86218.1

16. Ammonia transport via diffusion (rxn05466_c0)
   NH3 [extracellular space] ⇌ NH3 [cytosol]
   Genes: CCZ87549.1

17. potassium irreversible transport via proton symporter (rxn05595_c0), EC 2.A.37.-.-
   K+ [extracellular space] + H+ [extracellular space] ⇌ K+ [cytosol] + H+ [cytosol]
   Genes: CCZ86944.1

18. phosphate-transporting ATPase (rxn05145_c0), EC 3.6.3.27, 3.A.1.7.-, 7.3.2.1
   Phosphate [extracellular space] + H2O [cytosol] + ATP [cytosol] → ADP [cytosol] + 2 Phosphate [cytosol] + H+ [cytosol]
   Genes: CCZ88240.1 or CCZ88241.1 or CCZ88242.1 or CCZ88243.1 or CCZ86155.1 or CCZ87075.1 or CCZ87076.1 or CCZ88582.1

19. cytochrome oxidase bo3 (ubiquinol-8: 2.5 protons) (rxn10113_c0)
   0.5 O2 [cytosol] + 2.5 H+ [cytosol] + Ubiquinol-8 [cytosol] → H2O [cytosol] + 2.5 H+ [extracellular space] + Ubiquinone-8 [cytosol]
   Genes: CCZ86631.1 or (CCZ88612.1 and CCZ88611.1)

20. Transport of deoxyadenosine, extracellular (rxn05317_c0)
   Deoxyadenosine [extracellular space] + H+ [extracellular space] ⇌ Deoxyadenosine [cytosol] + H+ [cytosol]
   Genes: CCZ88587.1

21. Uridine permease (rxn05199_c0)
   Uridine [extracellular space] + H+ [extracellular space] ⇌ H+ [cytosol] + Uridine [cytosol]
   Genes: CCZ88587.1

22. Transport of deoxycytidine, extracellular (rxn05205_c0)
   Deoxycytidine [extracellular space] + H+ [extracellular space] ⇌ H+ [cytosol] + Deoxycytidine [cytosol]
   Genes: CCZ88587.1

23. Galactitol transport via PEP:Pyr PTS (rxn05567_c0)
   Dulcose [extracellular space] + Phosphoenolpyruvate [cytosol] ⇌ Galactitol 1-phosphate [cytosol] + Pyruvate [cytosol]
   Genes: CCZ86931.1

24. spermidine transport via ABC system (rxn05175_c0), EC 3.6.3.31
   Spermidine [extracellular space] + H2O [cytosol] + ATP [cytosol] → ADP [cytosol] + Phosphate [cytosol] + H+ [cytosol] + Spermidine [cytosol]
   Genes: CCZ87246.1 or CCZ87245.1 or CCZ87244.1 or CCZ87247.1

25. D-xylose transport in via proton symport (rxn05671_c0)
   Xylose [extracellular space] + H+ [extracellular space] ⇌ H+ [cytosol] + Xylose [cytosol]
   Genes: CCZ87266.1

26. deoxyguanosine transport in via proton symport (periplasm) (rxn08323_c0)
   Deoxyguanosine [extracellular space] + H+ [extracellular space] ⇌ H+ [cytosol] + Deoxyguanosine [cytosol]
   Genes: CCZ88587.1

27. putrescine transport via ABC system (rxn05163_c0), EC 3.6.3.31
   Putrescine [extracellular space] + H2O [cytosol] + ATP [cytosol] → Putrescine [cytosol] + ADP [cytosol] + Phosphate [cytosol] + H+ [cytosol]
   Genes: CCZ87246.1 or CCZ87245.1 or CCZ87244.1 or CCZ87247.1

28. D-glucuronate transport via proton symport, reversible (rxn05574_c0), EC 2.A.1.14.-
   Glucuronate [extracellular space] + H+ [extracellular space] ⇌ Glucuronate [cytosol] + H+ [cytosol]
   Genes: CCZ86929.1

29. Xanthine ion-coupled transport (rxn05202_c0), EC 2.A.40.-.-
   XAN [extracellular space] + H+ [extracellular space] ⇌ XAN [cytosol] + H+ [cytosol]
   Genes: CCZ86102.1

30. NADH dehydrogenase (ubiquinone-8 & 3.5 protons) (rxn10122_c0), EC 1.6.5.3
   NADH [cytosol] + 4.5 H+ [cytosol] + Ubiquinone-8 [cytosol] ⇌ NAD [cytosol] + 3.5 H+ [extracellular space] + Ubiquinol-8 [cytosol]
   Genes: CCZ88151.1 and CCZ88145.1 and CCZ88153.1 and CCZ88150.1 and CCZ88151.1 and CCZ88152.1 and CCZ88148.1 and CCZ88147.1 and CCZ88144.1 and CCZ88149.1 and CCZ88146.1

31. deoxyinosine transport in via proton symport (periplasm) (rxn08343_c0)
   Deoxyinosine [extracellular space] + H+ [extracellular space] ⇌ Deoxyinosine [cytosol] + H+ [cytosol]
   Genes: CCZ88587.1

32. D-galacturonate transport via proton symport, reversible (rxn05673_c0), EC 2.A.1.14.-
   D-Galacturonate [extracellular space] + H+ [extracellular space] ⇌ H+ [cytosol] + D-Galacturonate [cytosol]
   Genes: CCZ86929.1

33. D-galactose transport in via proton symport (rxn05566_c0)
   Galactose [extracellular space] + H+ [extracellular space] ⇌ H+ [cytosol] + Galactose [cytosol]
   Genes: CCZ88453.1

34. Inorganic phosphate transporter (rxn05312_c0), EC 2.A.20.-.-
   Phosphate [cytosol] + H+ [cytosol] → Phosphate [extracellular space] + H+ [extracellular space]
   Genes: CCZ88626.1 or CCZ87929.1

35. Proton sodium antiport (rxn05209_c0)
   Na+ [extracellular space] + H+ [cytosol] ⇌ Na+ [cytosol] + H+ [extracellular space]
   Genes: CCZ87871.1 or CCZ87069.1 or CCZ86229.1 or CCZ87756.1 or CCZ87069.1 or CCZ86229.1 or CCZ87756.1

36. manganese transport in via proton symport (rxn05618_c0), EC 2.A.55.-.-
   Mn2+ [extracellular space] + H+ [extracellular space] → Mn2+ [cytosol] + H+ [cytosol]
   Genes: CCZ88434.1

37. cobalt (Co+2) transport via diffusion (extracellular to periplasm) (rxn08241_c0)
   Co2+ [cytosol] ⇌ Co2+ [extracellular space]
   Genes: CCZ87965.1

38. Guanosine ion-coupled transport (rxn05204_c0)
   Guanosine [extracellular space] + H+ [extracellular space] ⇌ H+ [cytosol] + Guanosine [cytosol]
   Genes: CCZ88587.1

39. Nitrate reductase (Ubiquinol-8) (periplasm) (rxn09001_c0), EC 1.7.99.4
   Nitrate [cytosol] + 2 H+ [cytosol] + Ubiquinol-8 [cytosol] → Nitrite [cytosol] + H2O [cytosol] + 2 H+ [extracellular space] + Ubiquinone-8 [cytosol]
   Genes: CCZ87103.1

40. Nitrate reductase cytochrome-c type (2 protons translocated) (rxn14427_c0)
   Cytochrome-C-red [cytosol] + 3 H+ [extracellular space] + Nitrate [cytosol] ⇌ Cytochrome-C-ox [cytosol] + H2O [cytosol] + Nitrite [cytosol]
   Genes: CCZ87103.1

41. chloride (Cl-1) transport via diffusion (extracellular to periplasm) (rxn08234_c0)
   Cl- [cytosol] ⇌ Cl- [extracellular space]
   Genes: CCZ88020.1 or CCZ88020.1

42. Mercury (Hg+2) ABC transporter (periplasm) (rxn08715_c0)
   Hg2+ [cytosol] + H2O [cytosol] + ATP [cytosol] → Hg2+ [extracellular space] + ADP [cytosol] + Phosphate [cytosol] + H+ [cytosol]
   Genes: CCZ88642.1

43. D-malate transport in via proton symport (rxn05603_c0)
   D-Malate [extracellular space] + H+ [extracellular space] ⇌ D-Malate [cytosol] + H+ [cytosol]
   Genes: CCZ87765.1

44. phosphate transport in/out via three Na+ symporter (rxn05313_c0), EC 2.A.58.-.-
   Phosphate [extracellular space] + 3 Na+ [extracellular space] ⇌ Phosphate [cytosol] + 3 Na+ [cytosol]
   Genes: CCZ87575.1

45. cytochrome oxidase bd (menaquinol-8: 2 protons) (periplasm) (rxn08287_c0)
   0.5 O2 [cytosol] + 2 H+ [cytosol] + Menaquinol 8 [cytosol] → H2O [cytosol] + 2 H+ [extracellular space] + Menaquinone 8 [cytosol]
   Genes: CCZ88611.1 or CCZ86631.1 or CCZ88612.1

46. L-fucose transport via proton symport (rxn05691_c0)
   L-Fucose [extracellular space] + H+ [extracellular space] ⇌ H+ [cytosol] + L-Fucose [cytosol]
   Genes: CCZ87773.1 or CCZ86141.1 or CCZ87133.1

47. sulfate transport in via proton symport (rxn05651_c0), EC 2.A.53.-.-
   Sulfate [extracellular space] + H+ [extracellular space] ⇌ Sulfate [cytosol] + H+ [cytosol]
   Genes: CCZ88279.1

48. potassium transport out via proton antiport (rxn05596_c0), EC 2.A.37.-.-
   H+ [extracellular space] + K+ [cytosol] ⇌ H+ [cytosol] + K+ [extracellular space]
   Genes: CCZ88236.1

49. Vitamin ABC transport (rxn05187_c0)
   Vitamin B12 [extracellular space] + H2O [cytosol] + ATP [cytosol] → Vitamin B12 [cytosol] + ADP [cytosol] + Phosphate [cytosol] + H+ [cytosol]
   Genes: CCZ86225.1 or CCZ86223.1 or CCZ86224.1

50. Potassium uptake (rxn05206_c0), EC 1.A.1.-.-
   K+ [extracellular space] ⇌ K+ [cytosol]
   Genes: CCZ86198.1

51. L-rhamnose transport via proton symport (rxn05646_c0)
   L-Rhamnose [extracellular space] + H+ [extracellular space] ⇌ H+ [cytosol] + L-Rhamnose [cytosol]
   Genes: CCZ86715.1

52. L-lysine transport out via proton antiport reversible (rxn05305_c0)
   L-Lysine [cytosol] + H+ [extracellular space] ⇌ L-Lysine [extracellular space] + H+ [cytosol]
   Genes: CCZ86851.1

53. adenine transport in via proton symport (rxn05491_c0)
   Adenine [extracellular space] + H+ [extracellular space] ⇌ H+ [cytosol] + Adenine [cytosol]
   Genes: CCZ88587.1

54. Adenosylcobalamin transport via ABC system (periplasm) (rxn08070_c0), EC 3.6.3.33
   Calomide [extracellular space] + H2O [cytosol] + ATP [cytosol] → ADP [cytosol] + Phosphate [cytosol] + H+ [cytosol] + Calomide [cytosol]
   Genes: CCZ86224.1 or CCZ86225.1 or CCZ86223.1

55. TRANS-RXN-213.ce (rxn27362_c0)
   Oxalate [extracellular space] + Formate [cytosol] ⇌ Formate [extracellular space] + Oxalate [cytosol]
   Genes: CCZ86100.1

56. ATP phosphohydrolase (ferric-ion-transporting) (rxn05195_c0), EC 3.6.3.30, 7.2.2.e
   fe3 [extracellular space] + H2O [cytosol] + ATP [cytosol] → fe3 [cytosol] + ADP [cytosol] + Phosphate [cytosol] + H+ [cytosol]

57. O2 transport via diffusion (rxn05468_c0)
   O2 [extracellular space] ⇌ O2 [cytosol]

58. Methanol diffusion (rxn10570_c0)
   Methanol [extracellular space] ⇌ Methanol [cytosol]

59. CO2 transporter via diffusion (rxn05467_c0)
   CO2 [extracellular space] ⇌ CO2 [cytosol]

60. calcium transport in/out via proton antiporter (rxn05514_c0), EC 2.A.19.-.-
   Ca2+ [extracellular space] + H+ [cytosol] → Ca2+ [cytosol] + H+ [extracellular space]

61. Heme transport via ABC system (rxn05148_c0)
   H2O [cytosol] + ATP [cytosol] + Heme [extracellular space] → ADP [cytosol] + Phosphate [cytosol] + Heme [cytosol] + H+ [cytosol]

62. Thiamine transporter (rxn09657_c0)
   H+ [extracellular space] + Thiamin [extracellular space] → Thiamin [cytosol] + H+ [cytosol]

63. Biotin ABC transporter (rxn05223_c0)
   H2O [cytosol] + ATP [cytosol] + BIOT [extracellular space] → ADP [cytosol] + Phosphate [cytosol] + H+ [cytosol] + BIOT [cytosol]

64. 1,2 diacylglycerol transport via flipping (periplasm to cytoplasm, n-C18:0) (rxn07917_c0)
   1,2-Diacyl-sn-glycerol dioctadecanoyl [extracellular space] → 1,2-Diacyl-sn-glycerol dioctadecanoyl [cytosol]

65. Reduced glutathione via ABC system (periplasm) (rxn08676_c0), EC 7.4.2.i
   H2O [cytosol] + ATP [cytosol] + GSH [extracellular space] → ADP [cytosol] + Phosphate [cytosol] + GSH [cytosol] + H+ [cytosol]

66. TRANS-RXNBWI-115525 (rxn29260_c0)
   H+ [cytosol] + fe3 [extracellular space] → H+ [extracellular space] + fe3 [cytosol]

67. Copper transport via ABC system (rxn10481_c0)
   Cu2+ [extracellular space] + H2O [cytosol] + ATP [cytosol] → Cu2+ [cytosol] + ADP [cytosol] + Phosphate [cytosol] + H+ [cytosol]
   Genes: CCZ88642.1

68. Copper-transporting ATPase (rxn05528_c0), EC 3.6.3.-, 3.6.3.4, 3.A.3.-.-
   H2O [cytosol] + ATP [cytosol] + Cu2+ [cytosol] → ADP [cytosol] + Phosphate [cytosol] + Cu2+ [extracellular space] + H+ [cytosol]
   Genes: CCZ88642.1

69. zinc transport via ABC system (rxn05150_c0), EC 3.A.1.15.-, 7.2.2.s
   Zn2+ [extracellular space] + H2O [cytosol] + ATP [cytosol] → Zn2+ [cytosol] + ADP [cytosol] + Phosphate [cytosol] + H+ [cytosol]
   Genes: CCZ86744.1 or CCZ86950.1 or CCZ86745.1

70. ZN2t4 (rxn05315_c0)
   Zn2+ [cytosol] + H+ [extracellular space] + K+ [extracellular space] ⇌ Zn2+ [extracellular space] + H+ [cytosol] + K+ [cytosol]
   Genes: CCZ88660.1

71. iron (II) transport via diffusion (extracellular to periplasm) (rxn08475_c0)
   Fe2+ [cytosol] ⇌ Fe2+ [extracellular space]
   Genes: CCZ88528.1

72. Transport of Fe2+ (rxn08473_c0)
   H+ [extracellular space] + Fe2+ [extracellular space] → H+ [cytosol] + Fe2+ [cytosol]

73. magnesium transport in/out via permease (no H+) (rxn05616_c0), EC 1.A.35.-.-
   Mg [cytosol] ⇌ Mg [extracellular space]
   Genes: CCZ87965.1

74. Mg2+-importing ATPase (rxn08924_c0), EC 3.6.3.2, 7.2.2.m
   H2O [cytosol] + ATP [cytosol] + Mg [extracellular space] → ADP [cytosol] + Phosphate [cytosol] + H+ [cytosol] + Mg [cytosol]

75. magnesium (Mg+2) transport in/out via proton antiport (periplasm) (rxn08921_c0)
   2 H+ [cytosol] + Mg [extracellular space] → 2 H+ [extracellular space] + Mg [cytosol]

Genes: CCZ88587.1, CCZ87765.1, CCZ88611.1, CCZ88642.1, CCZ88626.1, CCZ87929.1, CCZ86225.1, CCZ86223.1, CCZ86227.1, CCZ86224.1, CCZ88090.1, CCZ86219.1, CCZ86218.1, CCZ87549.1, CCZ86944.1, CCZ88240.1, CCZ88241.1, CCZ88242.1, CCZ88243.1, CCZ86155.1, CCZ87075.1, CCZ87076.1, CCZ88582.1, CCZ86631.1, CCZ88612.1, CCZ86744.1, CCZ86950.1, CCZ86745.1, CCZ86931.1, CCZ87246.1, CCZ87245.1, CCZ87244.1, CCZ87247.1, CCZ87266.1, CCZ86929.1, CCZ86102.1, CCZ88151.1, CCZ88145.1, CCZ88153.1, CCZ88150.1, CCZ88152.1, CCZ88148.1, CCZ88147.1, CCZ88144.1, CCZ88149.1, CCZ88146.1, CCZ88453.1, CCZ88528.1, CCZ88660.1, CCZ87871.1, CCZ87069.1, CCZ86229.1, CCZ87756.1, CCZ88434.1, CCZ87965.1, CCZ87103.1, CCZ88020.1, CCZ87575.1, CCZ87773.1, CCZ86141.1, CCZ87133.1, CCZ88279.1, CCZ88236.1, CCZ86198.1, CCZ86715.1, CCZ86851.1, CCZ86100.1